Lipopolysaccharide Biosynthesis / Recycling in Escherichia coli (genome 562.5742)
Subsystem of BiGGr 562_5742, a genome-scale metabolic model of Escherichia coli (genome 562.5742). It holds 22 reactions and 23 genes.
The model file names no subsystems; reactions are grouped by the subsystem or pathway that their identifiers have in BiGG, VMH, KEGG or MetaCyc, so a group may be only a fragment of its pathway.

1. Tetraacyldisaccharide 4'kinase (TDSK), EC 2.7.1.130
   ATP(4-) + 2,3,2',3'-tetrakis(3-hydroxytetradecanoyl)-alpha-D-glucosaminyl-1,6-beta-D-glucosamine 1-phosphate(2-) → ADP(3-) + hydron + lipid IVA(4-)  (cytosol)
   Genes: MNFGAFFD_01652

2. D-glycero-D-manno-hepose 1-phosphate adenyltransferase (GMHEPAT), EC 2.7.7.70
   ATP(4-) + D-glycero-beta-D-manno-heptose 1-phosphate(2-) + hydron → ADP-D-glycero-beta-D-manno-heptose(2-) + diphosphate(3-)  (cytosol)
   Genes: MNFGAFFD_04006

3. ADP-D-glycero-D-manno-heptose epimerase (AGMHE), EC 5.1.3.20
   ADP-D-glycero-beta-D-manno-heptose(2-) → ADP-L-glycero-beta-D-manno-heptose(2-)  (cytosol)
   Genes: MNFGAFFD_04568

4. heptosyltransferase I (LPS core synthesis) (HEPT1), EC 2.4
   ADP-L-glycero-beta-D-manno-heptose(2-) + (Kdo)2-lipid A(6-) (E. coli) → ADP(3-) + hydron + heptosyl-(KDO)2-lipid A(6-)  (cytosol)
   Genes: MNFGAFFD_04570

5. 3-deoxy-D-manno-octulosonic acid transferase (MOAT), EC 2.4.99.12
   CMP-3-deoxy-beta-D-manno-octulosonate(2-) + lipid IVA(4-) → cytidine 5'-monophosphate(2-) + hydron + (KDO)-lipid IVA(5-)  (cytosol)
   Genes: MNFGAFFD_04579

6. 3-deoxy-D-manno-octulosonic acid transferase (MOAT2), EC 2.4.99.13
   CMP-3-deoxy-beta-D-manno-octulosonate(2-) + (KDO)-lipid IVA(5-) → cytidine 5'-monophosphate(2-) + hydron + (KDO)2-lipid IVA(6-)  (cytosol)
   Genes: MNFGAFFD_04579

7. sedoheptulose 7-phosphate isomerase (S7PI), EC 5.3.1.28
   sedoheptulose 7-phosphate(2-) → D-glycero-D-manno-heptose 7-phosphate(2-)  (cytosol)
   Genes: MNFGAFFD_00982

8. D-glycero-D-manno-heptose 7-phosphate kinase (GMHEPK)
   ATP(4-) + D-glycero-D-manno-heptose 7-phosphate(2-) → ADP(3-) + D-glycero-beta-D-manno-heptose 1,7-bisphosphate(4-) + hydron  (cytosol)
   Genes: MNFGAFFD_04006

9. D-glycero-D-manno-heptose 1,7-bisphosphate phosphatase (GMHEPPA)
   D-glycero-beta-D-manno-heptose 1,7-bisphosphate(4-) + H2O → D-glycero-beta-D-manno-heptose 1-phosphate(2-) + phosphate  (cytosol)
   Genes: MNFGAFFD_00951

10. 3-deoxy -D-manno-octulosonic -acid 8-phosphate synthase (KDOPS), EC 2.5.1.55
   aldehydo-D-arabinose 5-phosphate(2-) + H2O + phosphonatoenolpyruvate → 3-deoxy-alpha-D-manno-2-octulosonate-8-phosphate(3-) + phosphate  (cytosol)
   Genes: MNFGAFFD_01948

11. 3-deoxy-manno-octulosonate-8-phosphatase (KDOPP), EC 3.1.3.45
   H2O + 3-deoxy-alpha-D-manno-2-octulosonate-8-phosphate(3-) → 3-deoxy-alpha-D-manno-oct-2-ulosonate + phosphate  (cytosol)
   Genes: MNFGAFFD_04155

12. 3-deoxy-manno-octulosonate cytidylyltransferase (KDOCT2), EC 2.7.7.38
   CTP(4-) + 3-deoxy-alpha-D-manno-oct-2-ulosonate → CMP-3-deoxy-beta-D-manno-octulosonate(2-) + diphosphate(3-)  (cytosol)
   Genes: MNFGAFFD_01655

13. UDP-3-O-acetylglucosamine deacetylase (UHGADA), EC 3.5.1.108
   H2O + UDP-3-O-[(3R)-3-hydroxytetradecanoyl]-N-acetylglucosamine(2-) → acetate + UDP-3-O-[(3R)-3-hydroxytetradecanoyl]-alpha-D-glucosamine(1-)  (cytosol)
   Genes: MNFGAFFD_00840

14. lipid A transport via ABC system (periplasm) (LIPAabcpp)
   ATP(4-) [cytosol] + H2O [cytosol] + (Kdo)2-lipid A(6-) (E. coli) [cytosol] → ADP(3-) [cytosol] + hydron [cytosol] + (Kdo)2-lipid A(6-) (E. coli) [periplasm] + phosphate [cytosol]
   Genes: MNFGAFFD_01651

15. lipid A transport via ABC system (periplasm to extracellular) (LIPAabctex)
   ATP(4-) [cytosol] + H2O [cytosol] + (Kdo)2-lipid A(6-) (E. coli) [periplasm] → ADP(3-) [cytosol] + hydron [cytosol] + (Kdo)2-lipid A(6-) (E. coli) [extracellular space] + phosphate [cytosol]
   Genes: MNFGAFFD_00601 and MNFGAFFD_00600 and MNFGAFFD_04156 and MNFGAFFD_04158 and MNFGAFFD_04157 and MNFGAFFD_00801 and MNFGAFFD_01376

16. enterobacterial common antigen transferase (flippase, cytoplasm to periplasm) (ECAtpp)
   alpha-D-FucNAc4-(1->4)-beta-D-ManNAcA-(1->4)-D-GlcNAc-undecaprenyl diphosphate(3-) [cytosol] → alpha-D-FucNAc4-(1->4)-beta-D-ManNAcA-(1->4)-D-GlcNAc-undecaprenyl diphosphate(3-) [periplasm]
   Genes: MNFGAFFD_00089

17. UDP-glucuronate C-4'' decarboxylase (UDPGDC), EC 1.1.1.305
   NAD(1-) + UDP-alpha-D-glucuronate(3-) → CO2 + NADH(2-) + UDP-beta-L-threo-pentopyranos-4-ulose(2-)  (cytosol)
   Genes: MNFGAFFD_03081

18. UDP-4''-ketopentose:UDP-4-amino-4-deoxy-L-arabinose aminotransferase (UDPKAAT), EC 2.6.1.87
   L-glutamate(1-) + UDP-beta-L-threo-pentopyranos-4-ulose(2-) ⇌ 2-oxoglutarate(2-) + UDP-4-amino-4-deoxy-beta-L-arabinopyranose(1-)  (cytosol)
   Genes: MNFGAFFD_03079

19. UDP-L-Ara4N formyltransferase (ULA4NFT), EC 2.1.2.13
   (6R)-10-formyltetrahydrofolate(2-) + UDP-4-amino-4-deoxy-beta-L-arabinopyranose(1-) → hydron + (6S)-5,6,7,8-tetrahydrofolate(2-) + UDP-4-deoxy-4-formamido-beta-L-arabinopyranose(2-)  (cytosol)
   Genes: MNFGAFFD_03081

20. undecaprenyl phosphate transport (cytoplasm to periplasm) (UDCPPtppi)
   ditrans,polycis-undecaprenyl phosphate(2-) [periplasm] → ditrans,polycis-undecaprenyl phosphate(2-) [cytosol]

21. KDO(2)-lipid IV A transport via ABC system (periplasm to extracellular) (K2L4Aabctex)
   ATP(4-) [cytosol] + H2O [cytosol] + (KDO)2-lipid IVA(6-) [periplasm] → ADP(3-) [cytosol] + hydron [cytosol] + (KDO)2-lipid IVA(6-) [extracellular space] + phosphate [cytosol]
   Genes: MNFGAFFD_00601 and MNFGAFFD_00600 and MNFGAFFD_04156 and MNFGAFFD_04158 and MNFGAFFD_04157 and MNFGAFFD_00801 and MNFGAFFD_01376

22. 3-hydroxybenzoyl-CoA thioesterase (3HBZCT)
   3-hydroxybenzoyl-CoA(4-) + H2O → 3-hydroxybenzoic acid + coenzyme A(4-)  (cytosol)
   Genes: MNFGAFFD_01332